Pathway: beta-Lactam resistance - Psychrobacter sp. KFRI-CH2-11
KEGG pathway psyk01501
Organism: Psychrobacter sp. KFRI-CH2-11 (Prokaryotes > Bacteria > other Gammaproteobacteria > Psychrobacter)
Genes are placed on KEGG's reference pathway by orthology. The organism may not use every step.
Class: Human Diseases > Drug resistance: antimicrobial

Interactions and regulation (reference wiring, genes placed by orthology):
* beta-Lactam antibiotics inhibits AADH33_01655 [mrcA], mrdA, AADH33_00695 [ftsI] and the complex of AADH33_00555 [acrB]/AADH33_03590 [acrB] + AADH33_00550 [acrA]/AADH33_03595 [acrA] + AADH33_05385 [tolC]/AADH33_03585 [oprM].
* beta-Lactam antibiotics indirectly activates AADH33_05970 [ampG].
* AADH33_05970 [ampG] indirectly activates nagZ.

Genes:
* AADH33_05970: MFS transporter [K08218]
* nagZ (AADH33_11250): (GenBank) beta-N-acetylhexosaminidase [K01207; EC 3.2.1.52]
* AADH33_00550: efflux RND transporter periplasmic adaptor subunit [K03585]
* AADH33_03595: efflux RND transporter periplasmic adaptor subunit [K03585]
* AADH33_00555: efflux RND transporter permease subunit [K18138]
* AADH33_03590: efflux RND transporter permease subunit [K18138]
* AADH33_03585: efflux transporter outer membrane subunit [K18139]
* AADH33_05385: TolC family protein [K12340]
* AADH33_01655: PBP1A family penicillin-binding protein [K05366; EC 2.4.99.28, 3.4.16.4]
* mrdA (AADH33_03655): (GenBank) penicillin-binding protein 2 [K05515; EC 3.4.16.4]
* AADH33_00695: penicillin-binding protein 2 [K03587; EC 3.4.16.4]
